Ruminococcus (TobyL98/RP2_gutFBA): Bile acid metabolism
Organism: Mediterraneibacter gnavus ATCC 29149
10 reactions and 4 genes.

1. Glycochenodeoxycholate hydrolysis by bile salt hydrolase (EC 3.5.1.24)
   H2O + glycochenodeoxycholate => H+ + chenodeoxycholate + Glycine  (extracellular space)
   Genes: 411470.6.peg.384

2. 3-alpha hydroxysteroid dehydrogenase, NAD+ dependent, chenodeoxycholate specific
   NAD+ [cytosol] + chenodeoxycholate [extracellular space] <=> H+ [cytosol] + NADH [cytosol] + 3-Dehydrochenodeoxycholate [extracellular space]
   Genes: 411470.6.peg.1858

3. 3-beta hydroxysteroid dehydrogenase, NAD+ dependent, isochenodeoxycholate specific
   NAD+ [cytosol] + Isochenodeoxycholate [extracellular space] <=> H+ [cytosol] + NADH [cytosol] + 3-Dehydrochenodeoxycholate [extracellular space]
   Genes: 411470.6.peg.590

4. Glycocholate hydrolysis by bile salt hydrolase (EC 3.5.1.24)
   H2O + glycocholate => H+ + Cholate + Glycine  (extracellular space)
   Genes: 411470.6.peg.384

5. 3-alpha hydroxysteroid dehydrogenase, NAD+ dependent, cholate specific
   NAD+ [cytosol] + Cholate [extracellular space] <=> H+ [cytosol] + NADH [cytosol] + 3-Dehydrocholate [extracellular space]
   Genes: 411470.6.peg.1858

6. 3-beta hydroxysteroid dehydrogenase, NAD+ dependent, isocholate specific
   NAD+ [cytosol] + Isocholate [extracellular space] <=> H+ [cytosol] + NADH [cytosol] + 3-Dehydrocholate [extracellular space]
   Genes: 411470.6.peg.590

7. Taurochenodeoxycholate hydrolysis by bile salt hydrolase (EC 3.5.1.24, EC 3.5.1.74)
   H2O + taurochenodeoxycholate => H+ + chenodeoxycholate + Taurine  (extracellular space)
   Genes: 411470.6.peg.384

8. Taurocholate hydrolysis by bile salt hydrolase (EC 3.5.1.24)
   H2O + taurocholate => H+ + Cholate + Taurine  (extracellular space)
   Genes: 411470.6.peg.384

9. 7-beta hydroxysteroid dehydrogenase, NAD+ dependent, ursocholate specific
   NAD+ [cytosol] + Ursocholate [extracellular space] <=> H+ [cytosol] + NADH [cytosol] + 3alpha,12alpha-Dihydroxy-7-oxo-5beta-cholanate [extracellular space]
   Genes: 411470.6.peg.2261

10. 7-beta hydroxysteroid dehydrogenase, NAD+ dependent, ursodiol specific
   NAD+ [cytosol] + Ursodiol [extracellular space] <=> H+ [cytosol] + NADH [cytosol] + 7-Dehydrochenodeoxycholate [extracellular space]
   Genes: 411470.6.peg.2261

Genes: 411470.6.peg.1858, 411470.6.peg.384, 411470.6.peg.590, 411470.6.peg.2261